One subsystem of Path2Models BMID000000140228, a genome-scale metabolic model of Francisella tularensis subsp. holarctica (strain LVS): 1 reaction and 1 gene.
The model assigns no subsystems; reactions are grouped by the KEGG pathway of their KEGG reaction, so a group may be only a fragment of its pathway. Arrows are two-way because the pipeline did not curate directions.

1. delta2-isopentenyl-diphosphate:tRNA isopentenyltransferase, EC 2.5.1.75, 2.5.1.8
   Dimethylallyl diphosphate + polynucleotide <-> diphosphate(3-) + tRNA containing 6-isopentenyladenosine  (intracellular)
   Genes: FTL_0897

Subsystem: Zeatin biosynthesis